One subsystem of Parageobacillus_toebii_MAG_02_testmultiplegenomes (TheMEMOLab/SalmonMicrobialGenomeAtlas_SMGA), a genome-scale metabolic model of Parageobacillus toebii: 26 reactions and 21 genes.

- ATP + Cobinamide + proton <-> Adenosyl cobinamide + triphosphate(5-) in the cytosol. Cobinamide adenyltransferase (EC 2.5.1.17), encoded by Parageobacillus_toebii_MAG_02__testmultiplegenomes.RAST.CDS.3459 or Parageobacillus_toebii_MAG_02__testmultiplegenomes.RAST.CDS.548 or Parageobacillus_toebii_MAG_02__testmultiplegenomes.RAST.CDS.548.
- adenosyl-cobyric acid + 1-Aminopropan-2-ol <-> Adenosyl cobinamide + Water in the cytosol. adenosylcobinamide amidohydrolase, encoded by Parageobacillus_toebii_MAG_02__testmultiplegenomes.RAST.CDS.3452.
- Adenosyl cobinamide + ATP -> Adenosyl cobinamide phosphate + ADP + proton in the cytosol. Adenosyl cobinamide kinase (EC 2.7.1.156), encoded by Parageobacillus_toebii_MAG_02__testmultiplegenomes.RAST.CDS.3455.
- Adenosyl cobinamide phosphate + GTP + proton -> Adenosine-GDP-cobinamide + Diphosphate in the cytosol. Adenosyl cobinamide phosphate guanyltransferase (EC 2.7.7.62), encoded by Parageobacillus_toebii_MAG_02__testmultiplegenomes.RAST.CDS.3455.
- Adenosine-GDP-cobinamide + N1-(alpha-D-ribosyl)-5,6-dimethylbenzimidazole -> Adenosylcobalamin + GMP + proton in the cytosol. Adenosylcobalamin 5-phosphate synthase (EC 2.7.8.26), encoded by Parageobacillus_toebii_MAG_02__testmultiplegenomes.RAST.CDS.3456.
- ATP + Cob(I)alamin + proton <-> Adenosylcobalamin + triphosphate(5-) in the cytosol. cob(I)alamin adenosyltransferase (EC 2.5.1.17), encoded by Parageobacillus_toebii_MAG_02__testmultiplegenomes.RAST.CDS.3459 or Parageobacillus_toebii_MAG_02__testmultiplegenomes.RAST.CDS.548.
- Adenosyl cobinamide + GTP -> Adenosyl cobinamide phosphate + GDP + proton in the cytosol. Adenosyl cobinamide kinase (GTP), encoded by Parageobacillus_toebii_MAG_02__testmultiplegenomes.RAST.CDS.3455.
- S-Adenosyl-L-methionine + Cobalt-precorrin-7 -> S-Adenosyl-L-homocysteine + cobalt-precorrin 8 + proton in the cytosol. Precorrin-7 methyltransferase, encoded by Parageobacillus_toebii_MAG_02__testmultiplegenomes.RAST.CDS.556.
- S-Adenosyl-L-methionine + Precorrin 1 <-> S-Adenosyl-L-homocysteine + dihydrosirohydrochlorin in the cytosol. S adenosyl L methionine precorrin 1 C methyltransferase, encoded by Parageobacillus_toebii_MAG_02__testmultiplegenomes.RAST.CDS.549 or Parageobacillus_toebii_MAG_02__testmultiplegenomes.RAST.CDS.704.
- S-Adenosyl-L-methionine + Uroporphyrinogen III <-> S-Adenosyl-L-homocysteine + proton + Precorrin 1 in the cytosol. S adenosyl L methionine uroporphyrinogen III C methyltransferase, encoded by Parageobacillus_toebii_MAG_02__testmultiplegenomes.RAST.CDS.704 or Parageobacillus_toebii_MAG_02__testmultiplegenomes.RAST.CDS.549.
- cobalt-precorrin 8 <-> Cobyrinate in the cytosol. precorrin-8X methylmutase (EC 5.4.99.60), encoded by Parageobacillus_toebii_MAG_02__testmultiplegenomes.RAST.CDS.558.
- 2 ATP + Cobyrinate + 2 L-glutamine + Water -> 2 ADP + Cob(II)yrinate a,c diamide + 2 L-glutamate + proton + Diphosphate in the cytosol. Cob(II)yrinate a,c-diamide synthase (glutamine-hydrolysing), encoded by Parageobacillus_toebii_MAG_02__testmultiplegenomes.RAST.CDS.552.
- ATP + Cob(I)yrinate a,c diamide + proton -> Adenosyl cobyrinate diamide + triphosphate(5-) in the cytosol. cob(I)yrinic acid a,c-diamide adenosyltransferase (EC 2.5.1.17), encoded by Parageobacillus_toebii_MAG_02__testmultiplegenomes.RAST.CDS.3459 or Parageobacillus_toebii_MAG_02__testmultiplegenomes.RAST.CDS.548.
- Adenosyl cobyrinate diamide + 4 ATP + 4 L-glutamine + 4 Water -> adenosyl-cobyric acid + 4 ADP + 4 L-glutamate + 4 proton + 4 hydrogenphosphate in the cytosol. adenosylcobyric acid synthase (glutamine-hydrolysing) (EC 6.3.5.10), encoded by Parageobacillus_toebii_MAG_02__testmultiplegenomes.RAST.CDS.551.
- adenosyl-cobyric acid + 1-Aminopropan-2-ol + ATP -> Adenosyl cobinamide + ADP + proton + hydrogenphosphate in the cytosol. adenosylcobinamide-phosphate synthase (EC 6.3.1.10), encoded by Parageobacillus_toebii_MAG_02__testmultiplegenomes.RAST.CDS.3453.
- adenosyl-cobyric acid + D-1-Aminopropan-2-ol O-phosphate + ATP -> Adenosyl cobinamide phosphate + ADP + proton + hydrogenphosphate in the cytosol. adenosylcobinamide-phosphate synthase (EC 6.3.1.10), encoded by Parageobacillus_toebii_MAG_02__testmultiplegenomes.RAST.CDS.3453.
- N1-(5-Phospho-alpha-D-ribosyl)-5,6-dimethylbenzimidazole + Water -> hydrogenphosphate + N1-(alpha-D-ribosyl)-5,6-dimethylbenzimidazole in the cytosol. alpha-ribazole 5-phosphate phosphatase (EC 3.1.3.73), no gene assigned.
- Co2+ + sirohydrochlorin -> cobalt-precorrin 2 + proton in the cytosol. sirohydrochlorin cobaltochelatase, irreversible, encoded by Parageobacillus_toebii_MAG_02__testmultiplegenomes.RAST.CDS.2776.
- S-Adenosyl-L-methionine + cobalt-precorrin 2 -> S-Adenosyl-L-homocysteine + cobalt-precorrin 3 + proton in the cytosol. precorrin-2 C20-methyltransferase (EC 2.1.1.151), encoded by Parageobacillus_toebii_MAG_02__testmultiplegenomes.RAST.CDS.555.
- S-Adenosyl-L-methionine + cobalt-precorrin 3 -> S-Adenosyl-L-homocysteine + cobalt-precorrin 4 in the cytosol. precorrin-3B C17-methyltransferase (EC 2.1.1.131), encoded by Parageobacillus_toebii_MAG_02__testmultiplegenomes.RAST.CDS.2777.
- S-Adenosyl-L-methionine + cobalt-precorrin 4 -> S-Adenosyl-L-homocysteine + cobalt-precorrin 5 + proton in the cytosol. precorrin-4 C11-methyltransferase (EC 2.1.1.133), encoded by Parageobacillus_toebii_MAG_02__testmultiplegenomes.RAST.CDS.554.
- cobalt-precorrin 5 + Water -> Acetaldehyde + Cobalt-precorrin-5b + proton in the cytosol. Precorrin-5 C1-methyltransferase, step 1, encoded by Parageobacillus_toebii_MAG_02__testmultiplegenomes.RAST.CDS.553.
- S-Adenosyl-L-methionine + Cobalt-precorrin-5b -> S-Adenosyl-L-homocysteine + cobalt-precorrin 6 in the cytosol. Precorrin-5 C1-methyltransferase, step 2, encoded by Parageobacillus_toebii_MAG_02__testmultiplegenomes.RAST.CDS.557.
- cobalt-precorrin 6 + proton + Nicotinamide adenine dinucleotide phosphate - reduced -> cobalt-dihydro-precorrin 6 + Nicotinamide adenine dinucleotide phosphate in the cytosol. precorrin-6A reductase (EC 1.3.1.54), encoded by Parageobacillus_toebii_MAG_02__testmultiplegenomes.RAST.CDS.559.
- Fe2+ + sirohydrochlorin -> 3 proton + Siroheme in the cytosol. sirohydrochlorin ferrochelatase (EC 4.99.1.4), encoded by Parageobacillus_toebii_MAG_02__testmultiplegenomes.RAST.CDS.703.
- proton + L-Threonine O-3-phosphate -> D-1-Aminopropan-2-ol O-phosphate + Carbon dioxide in the cytosol. threonine-phosphate decarboxylase, encoded by Parageobacillus_toebii_MAG_02__testmultiplegenomes.RAST.CDS.3454.

Genes: Parageobacillus_toebii_MAG_02__testmultiplegenomes.RAST.CDS.3455, Parageobacillus_toebii_MAG_02__testmultiplegenomes.RAST.CDS.3452, Parageobacillus_toebii_MAG_02__testmultiplegenomes.RAST.CDS.3453, Parageobacillus_toebii_MAG_02__testmultiplegenomes.RAST.CDS.551, Parageobacillus_toebii_MAG_02__testmultiplegenomes.RAST.CDS.3456, Parageobacillus_toebii_MAG_02__testmultiplegenomes.RAST.CDS.3459, Parageobacillus_toebii_MAG_02__testmultiplegenomes.RAST.CDS.548, Parageobacillus_toebii_MAG_02__testmultiplegenomes.RAST.CDS.555, Parageobacillus_toebii_MAG_02__testmultiplegenomes.RAST.CDS.2777, Parageobacillus_toebii_MAG_02__testmultiplegenomes.RAST.CDS.554, Parageobacillus_toebii_MAG_02__testmultiplegenomes.RAST.CDS.553, Parageobacillus_toebii_MAG_02__testmultiplegenomes.RAST.CDS.557, Parageobacillus_toebii_MAG_02__testmultiplegenomes.RAST.CDS.559, Parageobacillus_toebii_MAG_02__testmultiplegenomes.RAST.CDS.556, Parageobacillus_toebii_MAG_02__testmultiplegenomes.RAST.CDS.558, Parageobacillus_toebii_MAG_02__testmultiplegenomes.RAST.CDS.552, Parageobacillus_toebii_MAG_02__testmultiplegenomes.RAST.CDS.549, Parageobacillus_toebii_MAG_02__testmultiplegenomes.RAST.CDS.704, Parageobacillus_toebii_MAG_02__testmultiplegenomes.RAST.CDS.2776, Parageobacillus_toebii_MAG_02__testmultiplegenomes.RAST.CDS.703, Parageobacillus_toebii_MAG_02__testmultiplegenomes.RAST.CDS.3454

Subsystem: Vitamin B12 metabolism